glycine betaine degradation I in an organism or community that the file does not name
Subsystem of L_lactis_NZ9000 (DriesClose/Validation-PaRMMoSaHN), a genome-scale metabolic model of an organism or community that the file does not name. It holds 5 reactions and 3 genes.

1. L-serine ammonia-lyase, EC 4.3.1.19, 4.2.1.16
   L-Serine => Pyruvate + NH3  (cytosol)
   Genes: KDHFCO_09000 and KDHFCO_09005

2. L-Serine hydro-lyase (deaminating), EC 4.3.1.17, 4.2.1.13
   L-Serine <=> H2O + Dehydroalanine  (cytosol)
   Genes: KDHFCO_09000 and KDHFCO_09005

3. 2-Aminoacrylate aminohydrolase, EC 4.3.1.17, 4.2.1.13
   H2O + Dehydroalanine => Pyruvate + NH3  (cytosol)
   Genes: KDHFCO_09000 and KDHFCO_09005

4. 5,10-Methylenetetrahydrofolate:glycine hydroxymethyltransferase, EC 2.1.2.1
   H2O + Glycine + 5-10-Methylenetetrahydrofolate <=> L-Serine + Tetrahydrofolate  (cytosol)
   Genes: KDHFCO_02995

5. 5,10-methylenetetrahydromethanopterin:glycine hydroxymethyltransferase, EC 2.1.2.1
   L-Serine + H4MPT => H2O + Glycine + 5,10-Methylenetetrahydromethanopterin  (cytosol)
   Genes: KDHFCO_02995